One subsystem of Path2Models BMID000000140571, a genome-scale metabolic model of Runella slithyformis (strain ATCC 29530 / DSM 19594 / LMG 11500 / NCIMB 11436 / LSU 4): 6 reactions and 10 genes.
The model assigns no subsystems; reactions are grouped by the KEGG pathway of their KEGG reaction, so a group may be only a fragment of its pathway. Arrows are two-way because the pipeline did not curate directions.

1. R03898, EC 4.2.1.35
   H2O + citraconate(2-) <-> D-erythro-3-methylmalate(2-)  (intracellular)
   Genes: Runsl_0745 or Runsl_0746

2. (2R,3S)-3-methylmalate:NAD+ oxidoreductase, EC 1.1.1.85, 1.1.1.n5
   NADH(2-) + CO(2) + 2-oxobutanoate <-> D-erythro-3-methylmalate(2-) + NAD(+)  (intracellular)
   Genes: Runsl_0742

3. (R)-2-Methylmalate hydro-lyase, EC 4.2.1.35
   H2O + citraconate(2-) <-> D-citramalate(2-)  (intracellular)
   Genes: Runsl_0745 or Runsl_0746

4. pyruvate:pyruvate acetaldehydetransferase (decarboxylating), EC 2.2.1.6, 4.1.3.18
   H(+) + 2 pyruvate <-> CO(2) + 2-acetyllactate  (intracellular)
   Genes: Runsl_0756 or Runsl_0757 or MetaCyc_GHKZ_763_MONOMER or MetaCyc_GHKZ_764_MONOMER

5. 4-hydroxy-4-methyl-2-oxoglutarate pyruvate-lyase (pyruvate-forming), EC 4.1.3.17
   2 pyruvate <-> 4-hydroxy-4-methyl-2-oxoglutarate(2-)  (intracellular)
   Genes: Runsl_1545

6. Itaconate:CoA ligase (ADP-forming), EC 6.2.1.5
   CoA + itaconate(2-) + ATP <-> itaconyl-CoA(5-) + ADP + phosphate  (intracellular)
   Genes: Runsl_3514 or Runsl_4147

Subsystem: C5-Branched dibasic acid metabolism